Pentose phosphate pathway in Lactobacillus delbrueckii subsp. bulgaricus (strain ATCC BAA-365)
Subsystem of Path2Models BMID000000141606, a genome-scale metabolic model of Lactobacillus delbrueckii subsp. bulgaricus (strain ATCC BAA-365). It holds 17 reactions and 15 genes.
The model assigns no subsystems; reactions are grouped by the KEGG pathway of their KEGG reaction, so a group may be only a fragment of its pathway. Arrows are two-way because the pipeline did not curate directions.

reaction | equation | compartment | EC | gene rule | PMID
MNXR2184_i: D-fructose-1,6-bisphosphate D-glyceraldehyde-3-phosphate-lyase (glycerone-phosphate-forming) | D-fructofuranose 1,6-bisphosphate(4-) <-> D-glyceraldehyde 3-phosphate + glycerone phosphate | intracellular | 4.1.2.13 | LBUL_1433 | -
MNXR6972_i: D-glyceraldehyde 3-phosphate:NADP+ oxidoreductase | H2O + NADP(+) + D-glyceraldehyde 3-phosphate <-> 2 H(+) + 3-phospho-D-glycerate + NADPH | intracellular | 1.2.1.9 | LBUL_1096 | -
MNXR5894_i: D-Xylulose 5-phosphate D-glyceraldehyde-3-phosphate-lyase (adding phosphate; acetyl-phosphate-forming) | H2O + acetyl phosphate(2-) + D-glyceraldehyde 3-phosphate <-> D-xylulose 5-phosphate(2-) + phosphate | intracellular | 4.1.2.22, 4.1.2.9 | LBUL_0475 | -
MNXR4653_i: D-Ribulose-5-phosphate 3-epimerase | D-xylulose 5-phosphate(2-) <-> D-ribulose 5-phosphate(2-) | intracellular | 5.1.3.1 | LBUL_0471 | -
MNXR55894_i: D-ribose-5-phosphate aldose-ketose-isomerase | D-ribulose 5-phosphate(2-) <-> D-ribose 5-phosphate | intracellular | 5.3.1.20, 5.3.1.6 | LBUL_0472 | -
MNXR55861_i: ATP:D-ribose-5-phosphate diphosphotransferase | H(+) + AMP + 5-phosphoribosyl diphosphate <-> ATP + D-ribose 5-phosphate | intracellular | 2.7.6.1 | LBUL_0156 or LBUL_0305 | -
MNXR57089_i: ATP:D-ribose 5-phosphotransferase | H(+) + ADP + D-ribose 5-phosphate <-> ATP + beta-D-ribose | intracellular | 2.7.1.15 | LBUL_0470 | -
MNXR55844_i: D-Ribose 1,5-phosphomutase | alpha-D-ribose 1-phosphate(2-) <-> D-ribose 5-phosphate | intracellular | 5.4.2.2, 5.4.2.7 | LBUL_1643 | -
MNXR2793_i: 6-phospho-D-gluconate:NADP+ 2-oxidoreductase (decarboxylating) | CO(2) + D-ribulose 5-phosphate(2-) + NADPH <-> 6-phosphonatooxy-D-gluconate + NADP(+) | intracellular | 1.1.1.-, 1.1.1.44 | LBUL_2033 | -
MNXR4190_i: 6-Phospho-D-glucono-1,5-lactone lactonohydrolase | H2O + 6-O-phosphono-D-glucono-1,5-lactone <-> H(+) + 6-phosphonatooxy-D-gluconate | intracellular | 3.1.1.31 | LBUL_0524 | -
MNXR2456_i: D-glucose-6-phosphate:NADP+ 1-oxidoreductase | H(+) + 6-O-phosphono-D-glucono-1,5-lactone + NADPH <-> NADP(+) + beta-D-glucose 6-phosphate(2-) | intracellular | 1.1.1.49 | LBUL_1490 | -
MNXR6501_i: alpha-D-Glucose 6-phosphate ketol-isomerase | alpha-D-glucose 6-phosphate(2-) <-> beta-D-glucose 6-phosphate(2-) | intracellular | 5.1.3.15, 5.3.1.9 | LBUL_0625 | -
MNXR39694_i: ATP:D-fructose-6-phosphate 1-phosphotransferase | H(+) + D-fructofuranose 1,6-bisphosphate(4-) + ADP <-> ATP + beta-D-fructofuranose 6-phosphate(2-) | intracellular | 2.7.1.11 | LBUL_0761 or LBUL_1642 | -
MNXR35757_i: alpha-D-Glucose 6-phosphate ketol-isomerase | beta-D-fructofuranose 6-phosphate(2-) <-> alpha-D-glucose 6-phosphate(2-) | intracellular | 5.3.1.9 | LBUL_0625 | -
MNXR39683_i: D-Fructose-1,6-bisphosphate 1-phosphohydrolase | H2O + D-fructofuranose 1,6-bisphosphate(4-) <-> beta-D-fructofuranose 6-phosphate(2-) + phosphate | intracellular | 3.1.3.11 | LBUL_0761 or LBUL_1642 | -
MNXR39702_i: ADP:D-fructose-6-phosphate 1-phosphotransferase | H(+) + AMP + D-fructofuranose 1,6-bisphosphate(4-) <-> ADP + beta-D-fructofuranose 6-phosphate(2-) | intracellular | 2.7.1.146 | LBUL_0761 or LBUL_1642 | -
MNXR34453_i: R02750 | H(+) + 2-deoxy-D-ribofuranose 5-phosphate(2-) + ADP <-> ATP + Deoxyribose | intracellular | 2.7.1.15 | LBUL_0470 | -